Pathway: C5-Branched dibasic acid metabolism - Hydrogenophaga sp. PBC
KEGG pathway hyb00660
Organism: Hydrogenophaga sp. PBC (Prokaryotes > Bacteria > Betaproteobacteria > Hydrogenophaga)
Genes are placed on KEGG's reference pathway by orthology. The organism may not use every step.
Class: Metabolism > Carbohydrate metabolism

## Isoleucine biosynthesis, pyruvate => 2-oxobutanoate (module M00535, partly present)
Step 1: Pyruvate => (R)-2-Methylmalate. Reaction R07399. No gene is listed for this step.
Step 2: (R)-2-Methylmalate <=> 2-Methylmaleate. (R)-2-Methylmalate <=> 2-Methylmaleate + H2O (R03896, EC 4.2.1.35). Catalysed by 3-isopropylmalate/(R)-2-methylmalate dehydratase large subunit: Q5W_14880; 3-isopropylmalate/(R)-2-methylmalate dehydratase small subunit: Q5W_14870.
Step 3: 2-Methylmaleate <=> D-erythro-3-Methylmalate. 2-Methylmaleate + H2O <=> D-erythro-3-Methylmalate (R03898, EC 4.2.1.35). Catalysed by 3-isopropylmalate/(R)-2-methylmalate dehydratase large subunit: Q5W_14880; 3-isopropylmalate/(R)-2-methylmalate dehydratase small subunit: Q5W_14870.
Step 4: D-erythro-3-Methylmalate <=> 2-Oxobutanoate. 2-Oxobutanoate + CO2 + NADH + H+ <=> D-erythro-3-Methylmalate + NAD+ (R00994, EC 1.1.1.85). Catalysed by 3-isopropylmalate dehydrogenase: Q5W_14865.

## Further reactions
Pyruvate => Parapyruvate. Parapyruvate <=> 2 Pyruvate (R00008, EC 4.1.3.17). Catalysed by 4-hydroxy-4-methyl-2-oxoglutarate aldolase: Q5W_10755.
Pyruvate => (S)-2-Acetolactate. (S)-2-Acetolactate + CO2 <=> 2 Pyruvate (R00226, EC 2.2.1.6). Catalysed by acetolactate synthase I/II/III large subunit: Q5W_01135, Q5W_08725, Q5W_10850, Q5W_12865, Q5W_19830; acetolactate synthase I/III small subunit: Q5W_12860.
Itaconate <=> Itaconyl-CoA. ATP + Itaconate + CoA <=> ADP + Orthophosphate + Itaconyl-CoA (R02404, EC 6.2.1.5). Catalysed by succinyl-CoA synthetase alpha subunit: Q5W_19270; succinyl-CoA synthetase beta subunit: Q5W_19275.
